caffeoylglucarate biosynthesis in Hyphomicrobium nitrativorans
Subsystem of Hyphomicrobium-nitrativorans (paromita98/RECONSTRUCTION-OF-GENOME-SCALE-METABOLIC-MODEL), a genome-scale metabolic model of Hyphomicrobium nitrativorans. It holds 6 reactions.

1. 4-Coumarate:CoA ligase (AMP-forming), EC 6.2.1.12
   ATP + CoA + 4-Coumarate -> H+ + AMP + PPi + 4-Coumaroyl-CoA  (cytosol)

2. Caffeate:CoA ligase (AMP-forming), EC 6.2.1.12
   ATP + CoA + Caffeate -> H+ + AMP + PPi + Caffeoyl-CoA  (cytosol)

3. Ferulate:CoA ligase (AMP-forming), EC 6.2.1.34
   ATP + CoA + Ferulate -> H+ + AMP + PPi + Feruloyl-CoA  (cytosol)

4. Sinapate:CoA ligase (AMP-forming), EC 6.2.1.12
   ATP + CoA + Sinapate -> H+ + AMP + PPi + Sinapoyl-CoA  (cytosol)

5. trans-Cinnamate:CoA ligase (AMP-forming), EC 6.2.1.12
   ATP + CoA + (E)-Cinnamate -> H+ + AMP + PPi + Cinnamoyl-CoA  (cytosol)

6. 4-coumarate:CoA ligase (AMP-forming), EC 6.2.1.12
   ATP + CoA + 5-Hydroxyferulate -> AMP + PPi + 5-Hydroxyferuloyl-CoA  (cytosol)